Valine, leucine and isoleucine degradation in Bradyrhizobium oligotrophicum S58
Subsystem of KBase model GCF_000344805.1, a genome-scale metabolic model of Bradyrhizobium oligotrophicum S58. It holds 16 reactions and 42 genes.
The model file names no subsystems; reactions are grouped by the subsystem or pathway that their identifiers have in BiGG, VMH, KEGG or MetaCyc, so a group may be only a fragment of its pathway.

- ATP + Propionyl-CoA + H2CO3 → ADP + Phosphate + H+ + D-methylmalonyl-CoA in the cytosol. Propanoyl-CoA:carbon-dioxide ligase (ADP-forming) (EC 6.4.1.3), encoded by S58_RS14935. KEGG R01859.
- L-methylmalonyl-CoA ⇌ D-methylmalonyl-CoA in the cytosol. Methylmalonyl-CoA epimerase (EC 5.1.99.1), encoded by mce and S58_RS21225. KEGG R02765.
- NAD + 2-methyl-3-hydroxy-butyryl-CoA ⇌ NADH + H+ + 2-Methylacetoacetyl-CoA in the cytosol. (2S,3S)-3-hydroxy-2-methylbutanoyl-CoA:NAD+ oxidoreductase (EC 1.1.1.178, 1.1.1.35), encoded by S58_RS10435 and S58_RS03610 and S58_RS09795 and S58_RS32645 and S58_RS32560. KEGG R04203.
- Acetyl-CoA + Propionyl-CoA ⇌ CoA + 2-Methylacetoacetyl-CoA in the cytosol. acetyl-CoA:propanoyl-CoA 2-C-acetyltransferase (EC 2.3.1.16, 2.3.1.9), encoded by S58_RS32550 and S58_RS10430 and S58_RS07130 and S58_RS32805 and S58_RS25535 and S58_RS22005 and S58_RS03605. KEGG R00927.
- HMG-CoA ⇌ H2O + 3-Methylglutaconyl-CoA in the cytosol. (S)-3-Hydroxy-3-methylglutaryl-CoA hydro-lyase (trans-3-methylglutaconyl-CoA-forming) (EC 4.2.1.18), encoded by S58_RS11835. KEGG R02085.
- ATP + H2CO3 + Dimethylacryloyl-CoA ⇌ ADP + Phosphate + H+ + 3-Methylglutaconyl-CoA in the cytosol. 3-Methylcrotonoyl-CoA:carbon-dioxide ligase (ADP-forming) (EC 6.4.1.4), encoded by S58_RS18495 or S58_RS18490. KEGG R04138.
- 2-Oxoglutarate + L-Isoleucine ⇌ L-Glutamate + 3MOP in the cytosol. L-Isoleucine:2-oxoglutarate aminotransferase (EC 2.6.1.42), encoded by S58_RS30420 and S58_RS02790. KEGG R02199.
- 2-Oxoglutarate + L-Valine ⇌ L-Glutamate + 3-Methyl-2-oxobutanoate in the cytosol. L-Valine:2-oxoglutarate aminotransferase (EC 2.6.1.42, 2.6.1.6), encoded by S58_RS30420 and S58_RS02790. KEGG R01214.
- 2-Oxoglutarate + L-Leucine ⇌ L-Glutamate + 4MOP in the cytosol. L-Leucine:2-oxoglutarate aminotransferase (EC 2.6.1.42, 2.6.1.6, 2.6.1.67), encoded by S58_RS30420 and S58_RS02790. KEGG R01090.
- H2O + Methacrylyl-CoA ⇌ (S)-3-Hydroxyisobutyryl-CoA in the cytosol. (S)-3-Hydroxyisobutyryl-CoA hydro-lyase (EC 4.2.1.17), encoded by (S58_RS23005 and S58_RS21940) or (S58_RS30160 and S58_RS32655 and S58_RS34275 and S58_RS26255 and S58_RS25100 and S58_RS07020 and S58_RS24680 and S58_RS21705 and S58_RS11885 and S58_RS25860 and S58_RS29650 and S58_RS32560 and S58_RS32790 and S58_RS16510 and S58_RS24695 and S58_RS34285). KEGG R04224.
- H2O + (S)-3-Hydroxyisobutyryl-CoA → CoA + H+ + 3-Hydroxyisobutyrate in the cytosol. (S)-3-Hydroxyisobutyryl-CoA hydrolase (EC 3.1.2.4), encoded by S58_RS21920. KEGG R05064.
- 2-methyl-3-hydroxy-butyryl-CoA ⇌ H2O + Tiglyl-CoA in the cytosol. (2S,3S)-3-Hydroxy-2-methylbutanoyl-CoA hydro-liase (EC 4.2.1.17), encoded by (S58_RS30160 and S58_RS26255 and S58_RS32655 and S58_RS34275 and S58_RS21705 and S58_RS07020 and S58_RS24680 and S58_RS25100 and S58_RS25860 and S58_RS11885 and S58_RS29650 and S58_RS32560 and S58_RS16510 and S58_RS32790 and S58_RS24695 and S58_RS34285) or (S58_RS03610 and S58_RS10435). KEGG R04204.
- FADH2 + Tiglyl-CoA → FAD + H+ + 2-Methylbutyryl-CoA in the cytosol. Branched-chain acyl-CoA dehydrogenase (EC 1.3.99.12), encoded by S58_RS21925.
- FADH2 + Dimethylacryloyl-CoA → FAD + H+ + Isovaleryl-CoA in the cytosol. 3-Methylbutanoyl-CoA:(acceptor) 2,3-oxidoreductase (EC 1.3.8.4, 1.3.99.10, 1.3.99.3), encoded by S58_RS07735. KEGG R04095.
- L-Alanine + 3-Oxo-2-methylpropanoate ⇌ Pyruvate + L-3-Amino-isobutyrate in the cytosol. L-Alanine:3-oxopropanoate aminotransferase (EC 2.6.1.18), encoded by S58_RS30565. KEGG R04187.
- L-methylmalonyl-CoA ⇌ Succinyl-CoA in the cytosol. (R)-Methylmalonyl-CoA CoA-carbonylmutase (EC 5.4.99.2), encoded by scpA. KEGG R00833.